N-acetylneuraminate and N-acetylmannosamine degradation I in an organism or community that the file does not name
Subsystem of YL27 (AGStecher/OMM12-Resource), a genome-scale metabolic model of an organism or community that the file does not name. It holds 3 reactions and 2 genes.

- Neu5Ac <=> Pyruvate + N-Acetyl-D-mannosamine in the cytosol. N-Acetylneuraminate pyruvate-lyase (N-acetyl-D-mannosamine-forming) (EC 4.1.3.3), encoded by QQR07970_1 or QQR08561_1.
- 5-acetamido-3,5-dideoxy-D-glycero-alpha-D-galacto-non-2-ulopyranosonate <=> Pyruvate + N-Acetyl-D-mannosamine in the cytosol. N-Acetylneuraminate pyruvate-lyase (N-acetyl-D-mannosamine-forming) (EC 4.1.3.3), encoded by QQR07970_1 or QQR08561_1.
- 5-acetamido-3,5-dideoxy-D-glycero-beta-D-galacto-non-2-ulopyranosonate <=> Pyruvate + N-Acetyl-D-mannosamine in the cytosol. N-Acetylneuraminate pyruvate-lyase (N-acetyl-D-mannosamine-forming) (EC 4.1.3.3), encoded by QQR07970_1 or QQR08561_1.